# Exopolysaccharide biosynthesis - Listeria monocytogenes M7 (serotype 4a)
KEGG pathway lmq00543
Organism: Listeria monocytogenes M7 (serotype 4a) (Prokaryotes > Bacteria > Bacilli > Listeria)
Derived from the reference map by orthology, which does not show that the pathway is active here.
Class: Metabolism > Glycan biosynthesis and metabolism

Genes
rfe (LMM7_0995): undacaprenyl-phosphate N-acetylglucosaminyltransferase [K02851; EC 2.7.8.33, 2.7.8.35]
tagO (LMM7_2561): putative undecaprenyl-phosphate alpha-N-acetylglucosaminyltransferase [K02851; EC 2.7.8.33, 2.7.8.35]
cysE (LMM7_0261): serine O-acetyltransferase [K00640; EC 2.3.1.30]
